One subsystem of 702439.159 (emmamglass/PATHGENN), a genome-scale metabolic model of Prevotella nigrescens F0103: 13 reactions and 11 genes.
The model file names no subsystems; reactions are grouped by the subsystem or pathway that their identifiers have in BiGG, VMH, KEGG or MetaCyc, so a group may be only a fragment of its pathway.
The model names genes by KEGG entries, such as bcel:BcellWH2_02985. These are probably homologs, not this organism's own genes.

1. Glycerophosphodiester phosphodiesterase (Glycerophosphoethanolamine), EC 3.1.4.2, 3.1.4.46
   Glycerophosphoethanolamine + H2O → Glycerol-3-phosphate + Aminoethanol + H+  (cytosol)
   Genes: bcel:BcellWH2_02985 or bcel:BcellWH2_02986

2. 1.1.1.8-RXN, EC 1.1.1.94
   NAD + Glycerol-3-phosphate ⇌ NADH + H+ + Glycerone-phosphate  (cytosol)
   Genes: pit:PIN17_A1111

3. Glycerol-3-Phosphate Dehydrogenase (Nad(P)+)-(Nadp), EC 1.1.1.94
   NADP + Glycerol-3-phosphate ⇌ NADPH + H+ + Glycerone-phosphate  (cytosol)
   Genes: pit:PIN17_A1111

4. CDPdiacylglycerol:sn-glycerol-3-phosphate 3-phosphatidyltransferase, EC 2.7.8.5
   Glycerol-3-phosphate + CDP-diacylglycerol ⇌ CMP + H+ + Phosphatidylglycerophosphate  (cytosol)
   Genes: tam:Theam_0112

5. Phosphatidylglycerophosphate phosphohydrolase, EC 3.1.3.27
   Phosphatidylglycerophosphate + H2O ⇌ Phosphate + Phosphatidylglycerol  (cytosol)
   Genes: pit:PIN17_A0288

6. cardiolipin synthase, EC 2.7.8.-
   2 Phosphatidylglycerol ⇌ Glycerol + Cardiolipin  (cytosol)
   Genes: pit:PIN17_A1817 or pit:PIN17_A1006

7. Sn-Glycero-3-Phosphocholine Glycerophosphohydrolase, EC 3.1.4.2, 3.1.4.46
   Glycerophosphocholine + H2O → Choline + H+ + Glycerol-3-phosphate  (cytosol)
   Genes: bcel:BcellWH2_02985 or bcel:BcellWH2_02986

8. Cholinephosphate Cytidylyltransferase, EC 2.7.7.15
   Phosphocholine + CTP ⇌ CDPcholine + PPi  (cytosol)
   Genes: pit:PIN17_A0659

9. CTP:phosphatidate cytidyltransferase, EC 2.7.7.41
   CTP + 1,2-diacyl-sn-glycerol 3-phosphate ⇌ PPi + CDP-diacylglycerol  (cytosol)
   Genes: pit:PIN17_A0052

10. Phsophatidyl-L-serine carboxy-lyase, EC 4.1.1.65
   H+ + ps_BS ⇌ CO2 + Phosphatidylethanolamine  (cytosol)
   Genes: pit:PIN17_A1938

11. S-Adenosyl-L-methionine:phosphatidylethanolamine N-methyltransferase, EC 2.1.1.17
   Phosphatidylethanolamine + S-Adenosyl-L-methionine ⇌ Phosphatidyl-N-methylethanolamine + S-Adenosyl-homocysteine + H+  (cytosol)
   Genes: sva:SVA_2165

12. S-Adenosyl-L-Methionine:Phosphatidyl-N-Dimethylethanolamine N-Methyltransferase, EC 2.1.1.71
   Phosphatidyl-N-dimethylethanolamine + S-Adenosyl-L-methionine ⇌ Lecithin + S-Adenosyl-homocysteine + H+  (cytosol)
   Genes: sva:SVA_2165

13. Phosphatidyl-N-Methylethanolamine N-Methyltransferase, EC 2.1.1.71
   S-Adenosyl-L-methionine + Phosphatidyl-N-methylethanolamine ⇌ S-Adenosyl-homocysteine + H+ + Phosphatidyl-N-dimethylethanolamine  (cytosol)
   Genes: sva:SVA_2165

Subsystem: Glycerophospholipid metabolism